One subsystem of Path2Models BMID000000141773, a genome-scale metabolic model of Leifsonia xyli subsp. xyli (strain CTCB07): 2 reactions and 1 gene.
The model assigns no subsystems; reactions are grouped by the KEGG pathway of their KEGG reaction, so a group may be only a fragment of its pathway. Arrows are two-way because the pipeline did not curate directions.

- H2O + MNXM9280 ⇌ N-acetyl-D-galactosamine + MNXM9325 in the intracellular. R07809_c (EC 3.2.1.52), encoded by Lxx18650.
- H2O + MNXM7904 ⇌ N-acetyl-D-galactosamine + MNXM9325 in the intracellular. R07810_c (EC 3.2.1.52), encoded by Lxx18650.

Subsystem: Glycosaminoglycan degradation